One subsystem of agita_genomic (mishakula-group/Dechloromonas_agitata_GSM), a genome-scale metabolic model of an organism or community that the file does not name: 12 reactions and 14 genes.

- 2 Cytochrome c3+-e0 [extracellular] + Ubiquinol-8-e0 [extracellular] -> 2 H+-c0 [cytosol] + 2 Cytochrome c2+-e0 [extracellular] + Ubiquinone-8-e0 [extracellular]. ubiquinol---cytochrome-c reductase (EC 7.1.1.8, 1.10.2.2), encoded by NZ_KI912532_1_1839419_1840012 or NZ_KI912532_1_1840082_1841311 or NZ_KI912532_1_2366740_2366252.
- 4 H+-c0 + O2-c0 + 4 Cytochrome c2+-c0 -> 2 H2O-c0 + 4 Cytochrome c3+-c0 in the cytosol. Ferrocytochrome-c:oxygen oxidoreductase (EC 1.9.3.1), encoded by NZ_KI912532_1_220454_219897 and NZ_KI912532_1_221964_220603.
- 2 Cytochrome c3+-c0 + QH2 -> 2 H+-c0 + 2 Cytochrome c2+-c0 + Q in the cytosol. Ubiquinol:ferricytochrome-c oxidoreductase (EC 7.1.1.8, 1.10.2.2), encoded by NZ_KI912532_1_1839419_1840012 or NZ_KI912532_1_1840082_1841311 or NZ_KI912532_1_2366740_2366252.
- H+-c0 + NADH-c0 + Q -> NAD-c0 + QH2 in the cytosol. NADH:ubiquinone oxidoreductase (EC 7.1.1.2, 1.6.5.3), encoded by (NZ_KI912532_1_10857_9613 and NZ_KI912532_1_15520_14618 and (NZ_KI912532_1_19305_18073 or NZ_KI912532_1_1936766_1938547)) or NZ_KI912532_1_1668323_1666776.
- H+-c0 [cytosol] + 2 Cytochrome c3+-c0 [cytosol] + mql7 [cytosol] <-> 2 Cytochrome c2+-c0 [cytosol] + 3 H+-e0 [extracellular] + Menaquinone 7-c0 [cytosol]. cytochrome-c reductase (menaquinol 7: 3 protons) (EC 7.1.1.8, 1.10.2.2), encoded by NZ_KI912532_1_1839419_1840012 or NZ_KI912532_1_1840082_1841311 or NZ_KI912532_1_2366740_2366252.
- 2 Cytochrome c3+-c0 [cytosol] + Ubiquinol-8-c0 [cytosol] -> 2 Cytochrome c2+-c0 [cytosol] + 2 H+-e0 [extracellular] + Ubiquinone-8-c0 [cytosol]. cytochrome-c reductase (ubiquinol8: 4 protons translocated) (EC 7.1.1.8, 1.10.2.2), encoded by NZ_KI912532_1_1839419_1840012 or NZ_KI912532_1_1840082_1841311 or NZ_KI912532_1_2366740_2366252.
- Fumarate-c0 + Menaquinol 8-c0 -> Succinate-c0 + Menaquinone 8-c0 in the cytosol. fumarate reductase (EC 1.3.5.1), encoded by NZ_KI912532_1_2236645_2238426 or NZ_KI912532_1_2238457_2239143 or NZ_KI912532_1_3283462_3284115 or NZ_KI912532_1_3284198_3286096.
- Succinate-c0 + Ubiquinone-8-c0 -> Fumarate-c0 + Ubiquinol-8-c0 in the cytosol. fumarate reductase complex (i.e. FRD, involved in anaerobic respiration, repressed in aerobic respiration) (EC 1.3.5.1), encoded by NZ_KI912532_1_2236645_2238426 or NZ_KI912532_1_2238457_2239143 or NZ_KI912532_1_3283462_3284115 or NZ_KI912532_1_3284198_3286096.
- Fumarate-c0 + 2-Demethylmenaquinol 8-c0 -> Succinate-c0 + 2-Demethylmenaquinone 8-c0 in the cytosol. fumarate reductase (EC 1.3.5.1), encoded by NZ_KI912532_1_2236645_2238426 or NZ_KI912532_1_2238457_2239143 or NZ_KI912532_1_3283462_3284115 or NZ_KI912532_1_3284198_3286096.
- Succinate-c0 + Ubiquinone-6-c0 -> Fumarate-c0 + Ubiquinol-6-c0 in the cytosol. Succinic dehydrogenase (EC 1.3.5.1), encoded by NZ_KI912532_1_2236645_2238426 or NZ_KI912532_1_2238457_2239143 or NZ_KI912532_1_3283462_3284115 or NZ_KI912532_1_3284198_3286096.
- Fumarate-c0 [cytosol] + mql7 [extracellular] <-> Succinate-c0 [cytosol] + Menaquinone 7-e0 [extracellular]. succinate dehydrogenase (menaquinol 7:0 proton) (EC 1.3.5.1), encoded by NZ_KI912532_1_2236645_2238426 or NZ_KI912532_1_2238457_2239143 or NZ_KI912532_1_3283462_3284115 or NZ_KI912532_1_3284198_3286096.
- Fumarate-c0 [cytosol] + methymenaquinol 7 [extracellular] -> Succinate-c0 [cytosol] + methylmenaquinone 7 [extracellular]. succinate dehydrogenase (methylmenaquinol 7: 0proton) (EC 1.3.5.1), encoded by NZ_KI912532_1_2236645_2238426 or NZ_KI912532_1_2238457_2239143 or NZ_KI912532_1_3283462_3284115 or NZ_KI912532_1_3284198_3286096.

Genes: NZ_KI912532_1_220454_219897, NZ_KI912532_1_221964_220603, NZ_KI912532_1_1839419_1840012, NZ_KI912532_1_1840082_1841311, NZ_KI912532_1_2366740_2366252, NZ_KI912532_1_10857_9613, NZ_KI912532_1_15520_14618, NZ_KI912532_1_19305_18073, NZ_KI912532_1_1936766_1938547, NZ_KI912532_1_1668323_1666776, NZ_KI912532_1_2236645_2238426, NZ_KI912532_1_2238457_2239143, NZ_KI912532_1_3283462_3284115, NZ_KI912532_1_3284198_3286096

Subsystem: aerobic respiration II (cytochrome c) (yeast)